One subsystem of AGORA2 Enterococcus faecalis B1623, a genome-scale metabolic model of Enterococcus faecalis B1623, version 2.01: 4 reactions and 4 genes.

1. Adenine Phosphoribosyltransferase, EC 2.4.2.7, 2.4.2.8
   Adenine + 5-Phospho-alpha-D-ribose 1-diphosphate => AMP + Diphosphate  (cytosol)
   Genes: S9C_RS14460
   Rhea 16612; KEGG R00190; MetaNetX MNXR95482

2. Guanine Phosphoribosyltransferase, EC 2.4.2.22, 2.4.2.7, 2.4.2.8
   Guanine + 5-Phospho-alpha-D-ribose 1-diphosphate => GMP + Diphosphate  (cytosol)
   Genes: S9C_RS07520
   Rhea 25427; KEGG R01229; MetaNetX MNXR100409

3. Hypoxanthine Phosphoribosyltransferase (Hypoxanthine), EC 2.4.2.8
   Hypoxanthine + 5-Phospho-alpha-D-ribose 1-diphosphate => IMP + Diphosphate  (cytosol)
   Genes: S9C_RS07520
   Rhea 17976; KEGG R01132; MetaNetX MNXR100752

4. uracil phosphoribosyltransferase, EC 2.4.2.9
   5-Phospho-alpha-D-ribose 1-diphosphate + uracil => Diphosphate + UMP  (cytosol)
   Genes: (S9C_RS18160 or S9C_RS14620) and S9C_RS14620
   KEGG R00966; MetaNetX MNXR105142

Subsystem: Nucleotide salvage pathway